Fluorobenzoate degradation in Bos taurus
Subsystem of Path2Models BMID000000140566, a genome-scale metabolic model of Bos taurus. It holds 1 reaction and 1 gene.
The model assigns no subsystems; reactions are grouped by the KEGG pathway of their KEGG reaction, so a group may be only a fragment of its pathway. Arrows are two-way because the pipeline did not curate directions.

reaction | equation | compartment | EC | gene rule | PMID
MNXR60665_i: 4-fluoromuconolactone lactonohydrolase | H2O + 4-Fluoromuconolactone <=> 2 H(+) + maleylacetate + fluoride | intracellular | 3.1.1.45 | CMBL | -